2702.101 (emmamglass/bacterialvaginosis_interactions): Aminobenzoate degradation
Organism: Gardnerella vaginalis
3 reactions and 3 genes.
The model file names no subsystems; reactions are grouped by the subsystem or pathway that their identifiers have in BiGG, VMH, KEGG or MetaCyc, so a group may be only a fragment of its pathway.
Identifiers like lagg:B0E33_10030 are KEGG genes, often of other species, which seem to stand in for this genome's matching genes.

1. Acylamide aminohydrolase (rxn03869_c), EC 3.5.1.4
   Benzamide + H2O → Benzoate + NH3  (cytosol)
   Genes: lagg:B0E33_10030 or vei:Veis_0353

2. nitrosobenzene:NADP+ oxidoreductase (rxn31962_c), EC 1.7.1.-
   Nitrobenzol + NADPH + H+ ⇌ Nitrosobenzene + H2O + NADP  (cytosol)
   Genes: ag:AAK26512

3. hydroxylaminobenzene:NADP+ oxidoreductase (rxn32220_c), EC 1.7.1.-
   NADPH + H+ + Nitrosobenzene ⇌ N-Hydroxyarylamine + NADP  (cytosol)
   Genes: ag:AAK26512